Peptide metabolism in Parabacteroides sp. D13
Subsystem of AGORA 1.03 Parabacteroides sp. D13, a genome-scale metabolic model of Parabacteroides sp. D13. It holds 18 reactions and 6 genes.

- L-alanyl-L-aspartate + H2O <-> L-alanine + L-aspartate(1-) in the cytosol. Hydrolysis of L-alanyl-L-aspartate, encoded by 563193.3.peg.1060 or 563193.3.peg.1131 or 563193.3.peg.1131 or 563193.3.peg.1615 or 563193.3.peg.2840 or 563193.3.peg.3072 or 563193.3.peg.3539.
- L-alanyl-L-glutamine + H2O <-> L-alanine + L-glutamine in the cytosol. Hydrolysis of L-alanyl-L-glutamine, encoded by 563193.3.peg.1060 or 563193.3.peg.1131 or 563193.3.peg.1131 or 563193.3.peg.1615 or 563193.3.peg.2840 or 563193.3.peg.3072 or 563193.3.peg.3539.
- L-alanyl-L-glutamate + H2O <-> L-alanine + L-glutamate(1-) in the cytosol. Hydrolysis of L-alanyl-L-glutamate, encoded by 563193.3.peg.1060 or 563193.3.peg.1131 or 563193.3.peg.1131 or 563193.3.peg.1615 or 563193.3.peg.2840 or 563193.3.peg.3072 or 563193.3.peg.3539.
- L-alanylglycine + H2O <-> L-alanine + Glycine in the cytosol. Hydrolysis of L-alanylglycine, encoded by 563193.3.peg.1060 or 563193.3.peg.1131 or 563193.3.peg.1131 or 563193.3.peg.1615 or 563193.3.peg.2840 or 563193.3.peg.3072 or 563193.3.peg.3539.
- L-alanyl-L-histidine + H2O <-> L-alanine + L-histidine in the cytosol. Hydrolysis of L-alanyl-L-histidine, encoded by 563193.3.peg.1060 or 563193.3.peg.1131 or 563193.3.peg.1131 or 563193.3.peg.1615 or 563193.3.peg.2840 or 563193.3.peg.3072 or 563193.3.peg.3539.
- L-alanyl-L-leucine + H2O <-> L-alanine + L-leucine in the cytosol. Hydrolysis of L-alanyl-L-leucine, encoded by 563193.3.peg.1060 or 563193.3.peg.1131 or 563193.3.peg.1131 or 563193.3.peg.1615 or 563193.3.peg.2840 or 563193.3.peg.3072 or 563193.3.peg.3539.
- L-alanyl-L-threonine + H2O <-> L-alanine + L-threonine in the cytosol. Hydrolysis of L-alanyl-L-threonine, encoded by 563193.3.peg.1060 or 563193.3.peg.1131 or 563193.3.peg.1131 or 563193.3.peg.1615 or 563193.3.peg.2840 or 563193.3.peg.3072 or 563193.3.peg.3539.
- H2O + L-methionyl-L-alanine <-> L-alanine + L-methionine in the cytosol. Hydrolysis of L-methionyl-L-alanine, encoded by 563193.3.peg.1060 or 563193.3.peg.1131 or 563193.3.peg.1131 or 563193.3.peg.1615 or 563193.3.peg.2840 or 563193.3.peg.3072 or 563193.3.peg.3539.
- Glycyl-L-methionine + H2O <-> Glycine + L-methionine in the cytosol. Hydrolysis of Glycyl-L-methionine, encoded by 563193.3.peg.1060 or 563193.3.peg.1131 or 563193.3.peg.1131 or 563193.3.peg.1615 or 563193.3.peg.2840 or 563193.3.peg.3072 or 563193.3.peg.3539.
- Glycyl-L-asparagine + H2O <-> L-asparagine + Glycine in the cytosol. Hydrolysis of Glycyl-L-asparagine, encoded by 563193.3.peg.1060 or 563193.3.peg.1131 or 563193.3.peg.1131 or 563193.3.peg.1615 or 563193.3.peg.2840 or 563193.3.peg.3072 or 563193.3.peg.3539.
- Glycyl-L-aspartate + H2O <-> L-aspartate(1-) + Glycine in the cytosol. Hydrolysis of Glycyl-L-aspartate, encoded by 563193.3.peg.1060 or 563193.3.peg.1131 or 563193.3.peg.1131 or 563193.3.peg.1615 or 563193.3.peg.2840 or 563193.3.peg.3072 or 563193.3.peg.3539.
- Glycyl-L-glutamine + H2O <-> L-glutamine + Glycine in the cytosol. Hydrolysis of Glycyl-L-glutamine, encoded by 563193.3.peg.1060 or 563193.3.peg.1131 or 563193.3.peg.1131 or 563193.3.peg.1615 or 563193.3.peg.2840 or 563193.3.peg.3072 or 563193.3.peg.3539.
- Glycyl-L-glutamate + H2O <-> L-glutamate(1-) + Glycine in the cytosol. Hydrolysis of Glycyl-L-glutamate, encoded by 563193.3.peg.1060 or 563193.3.peg.1131 or 563193.3.peg.1131 or 563193.3.peg.1615 or 563193.3.peg.2840 or 563193.3.peg.3072 or 563193.3.peg.3539.
- Glycylleucine + H2O <-> Glycine + L-leucine in the cytosol. Hydrolysis of Glycylleucine (EC 3.4.11.2), encoded by 563193.3.peg.1060 or 563193.3.peg.1131 or 563193.3.peg.1131 or 563193.3.peg.1615 or 563193.3.peg.2840 or 563193.3.peg.3072 or 563193.3.peg.3539.
- Glycylphenylalanine + H2O <-> Glycine + L-phenylalanine in the cytosol. Hydrolysis of Glycylphenylalanine (EC 3.4.11.2, 3.4.13), encoded by 563193.3.peg.1060 or 563193.3.peg.1131 or 563193.3.peg.1131 or 563193.3.peg.1615 or 563193.3.peg.2840 or 563193.3.peg.3072 or 563193.3.peg.3539.
- Glycylproline + H2O <-> Glycine + L-proline in the cytosol. Hydrolysis of Prolylglycine (EC 3.4.13.18), encoded by 563193.3.peg.1060 or 563193.3.peg.1131 or 563193.3.peg.1131 or 563193.3.peg.1615 or 563193.3.peg.2840 or 563193.3.peg.3072 or 563193.3.peg.3539.
- Glycyl-L-tyrosine + H2O <-> Glycine + L-tyrosine in the cytosol. Hydrolysis of Glycyl-L-tyrosine, encoded by 563193.3.peg.1060 or 563193.3.peg.1131 or 563193.3.peg.1131 or 563193.3.peg.1615 or 563193.3.peg.2840 or 563193.3.peg.3072 or 563193.3.peg.3539.
- Gly-Cys + H2O -> L-cysteine + Glycine in the cytosol. Gly-Cys aminopeptidase, encoded by 563193.3.peg.1060 or 563193.3.peg.1131 or 563193.3.peg.1131 or 563193.3.peg.1615 or 563193.3.peg.2840 or 563193.3.peg.3072 or 563193.3.peg.3539.

Genes: 563193.3.peg.1060, 563193.3.peg.1131, 563193.3.peg.1615, 563193.3.peg.2840, 563193.3.peg.3072, 563193.3.peg.3539